Transport [c, p] in Saccharomyces cerevisiae S288C
Subsystem of The Consensus Genome-Scale Metabolic Model of Yeast (SysBioChalmers/overflow), a genome-scale metabolic model of Saccharomyces cerevisiae S288C. It holds 75 reactions and 4 genes.

1. ADP/ATP transporter (r_1111)
   0.0995665 prot_Q06497 [cytoplasm] + ADP [peroxisome] + ATP [cytoplasm] + H+ [peroxisome] -> ADP [cytoplasm] + ATP [peroxisome] + H+ [cytoplasm]
   Genes: ANT1 [YPR128C]

2. AMP/ATP transporter (r_1116)
   0.110358 prot_Q06497 [cytoplasm] + AMP [peroxisome] + ATP [cytoplasm] + H+ [peroxisome] -> AMP [cytoplasm] + ATP [peroxisome] + H+ [cytoplasm]
   Genes: ANT1 [YPR128C]

3. acetylcarnitine transport (r_1638)
   O-acetylcarnitine [peroxisome] -> O-acetylcarnitine [cytoplasm]

4. carnitine transport (r_1673)
   (R)-carnitine [cytoplasm] -> (R)-carnitine [peroxisome]

5. carnitine-acetylcarnitine carrier (r_1674)
   (R)-carnitine [cytoplasm] + O-acetylcarnitine [peroxisome] -> (R)-carnitine [peroxisome] + O-acetylcarnitine [cytoplasm]

6. CO2 transport (r_1695)
   CO2 [cytoplasm] -> CO2 [peroxisome]

7. CO2 transport (reversible) (r_1695_REV)
   CO2 [peroxisome] -> CO2 [cytoplasm]

8. coenzyme A transport (r_1700)
   CoA [peroxisome] -> CoA [cytoplasm]

9. coenzyme A transport (reversible) (r_1700_REV)
   CoA [cytoplasm] -> CoA [peroxisome]

10. diphosphate transport (r_1747)
   diphosphate [cytoplasm] -> diphosphate [peroxisome]

11. diphosphate transport (reversible) (r_1747_REV)
   diphosphate [peroxisome] -> diphosphate [cytoplasm]

12. H+ diffusion (r_1830)
   H+ [cytoplasm] -> H+ [peroxisome]

13. H+ diffusion (reversible) (r_1830_REV)
   H+ [peroxisome] -> H+ [cytoplasm]

14. O2 transport (r_1980)
   oxygen [cytoplasm] -> oxygen [peroxisome]

15. O2 transport (reversible) (r_1980_REV)
   oxygen [peroxisome] -> oxygen [cytoplasm]

16. water diffusion (r_2098)
   H2O [cytoplasm] -> H2O [peroxisome]

17. water diffusion (reversible) (r_2098_REV)
   H2O [peroxisome] -> H2O [cytoplasm]

18. fatty acyl-CoA transport via ABC system (C12:0) (r_2219)
   2.22858 prot_P34230 [cytoplasm] + 2.2951 prot_P41909 [cytoplasm] + ATP [cytoplasm] + H2O [cytoplasm] + lauroyl-CoA [cytoplasm] -> ADP [cytoplasm] + H+ [cytoplasm] + lauroyl-CoA [peroxisome] + phosphate [cytoplasm]
   Genes: PXA2 [YKL188C] and PXA1 [YPL147W]
   Evidence: PMID 17010456

19. fatty acyl-CoA transport via ABC system (C14:0) (r_2220)
   2.28303 prot_P34230 [cytoplasm] + 2.35117 prot_P41909 [cytoplasm] + ATP [cytoplasm] + H2O [cytoplasm] + myristoyl-CoA [cytoplasm] -> ADP [cytoplasm] + H+ [cytoplasm] + myristoyl-CoA [peroxisome] + phosphate [cytoplasm]
   Genes: PXA2 [YKL188C] and PXA1 [YPL147W]
   Evidence: PMID 17010456

20. fatty acyl-CoA transport via ABC system (C16:0) (r_2221)
   2.33362 prot_P34230 [cytoplasm] + 2.40327 prot_P41909 [cytoplasm] + ATP [cytoplasm] + H2O [cytoplasm] + palmitoyl-CoA [cytoplasm] -> ADP [cytoplasm] + H+ [cytoplasm] + palmitoyl-CoA [peroxisome] + phosphate [cytoplasm]
   Genes: PXA2 [YKL188C] and PXA1 [YPL147W]
   Evidence: PMID 17010456

21. fatty acyl-CoA transport via ABC system (C16:1) (r_2222)
   2.94323 prot_P34230 [cytoplasm] + 3.03108 prot_P41909 [cytoplasm] + ATP [cytoplasm] + H2O [cytoplasm] + palmitoleoyl-CoA(4-) [cytoplasm] -> ADP [cytoplasm] + H+ [cytoplasm] + phosphate [cytoplasm] + palmitoleoyl-CoA(4-) [peroxisome]
   Genes: PXA2 [YKL188C] and PXA1 [YPL147W]
   Evidence: PMID 17010456

22. fatty acyl-CoA transport via ABC system (C18:0) (r_2223)
   2.38078 prot_P34230 [cytoplasm] + 2.45184 prot_P41909 [cytoplasm] + ATP [cytoplasm] + H2O [cytoplasm] + stearoyl-CoA [cytoplasm] -> ADP [cytoplasm] + H+ [cytoplasm] + phosphate [cytoplasm] + stearoyl-CoA [peroxisome]
   Genes: PXA2 [YKL188C] and PXA1 [YPL147W]
   Evidence: PMID 17010456

23. fatty acyl-CoA transport via ABC system (C18:1) (r_2224)
   2.37499 prot_P34230 [cytoplasm] + 2.44588 prot_P41909 [cytoplasm] + ATP [cytoplasm] + H2O [cytoplasm] + oleoyl-CoA [cytoplasm] -> ADP [cytoplasm] + H+ [cytoplasm] + oleoyl-CoA [peroxisome] + phosphate [cytoplasm]
   Genes: PXA2 [YKL188C] and PXA1 [YPL147W]
   Evidence: PMID 17010456

24. fatty acyl-CoA transport via ABC system (C20:0) (r_2225)
   2.42479 prot_P34230 [cytoplasm] + 2.49717 prot_P41909 [cytoplasm] + ATP [cytoplasm] + H2O [cytoplasm] + icosanoyl-CoA [cytoplasm] -> ADP [cytoplasm] + H+ [cytoplasm] + phosphate [cytoplasm] + icosanoyl-CoA [peroxisome]
   Genes: PXA2 [YKL188C] and PXA1 [YPL147W]
   Evidence: PMID 17010456

25. fatty acyl-CoA transport via ABC system (C22:0) (r_2226)
   2.46599 prot_P34230 [cytoplasm] + 2.5396 prot_P41909 [cytoplasm] + ATP [cytoplasm] + H2O [cytoplasm] + docosanoyl-CoA [cytoplasm] -> ADP [cytoplasm] + H+ [cytoplasm] + phosphate [cytoplasm] + docosanoyl-CoA [peroxisome]
   Genes: PXA2 [YKL188C] and PXA1 [YPL147W]
   Evidence: PMID 17010456

26. fatty acyl-CoA transport via ABC system (C24:0) (r_2227)
   2.50464 prot_P34230 [cytoplasm] + 2.57939 prot_P41909 [cytoplasm] + ATP [cytoplasm] + H2O [cytoplasm] + tetracosanoyl-CoA [cytoplasm] -> ADP [cytoplasm] + H+ [cytoplasm] + phosphate [cytoplasm] + tetracosanoyl-CoA [peroxisome]
   Genes: PXA2 [YKL188C] and PXA1 [YPL147W]
   Evidence: PMID 17010456

27. fatty acyl-CoA transport via ABC system (C26:0) (r_2228)
   2.54092 prot_P34230 [cytoplasm] + 2.61676 prot_P41909 [cytoplasm] + ATP [cytoplasm] + H2O [cytoplasm] + hexacosanoyl-CoA [cytoplasm] -> ADP [cytoplasm] + H+ [cytoplasm] + hexacosanoyl-CoA [peroxisome] + phosphate [cytoplasm]
   Genes: PXA2 [YKL188C] and PXA1 [YPL147W]
   Evidence: PMID 17010456

28. octadecanoate (n-C18:0) transport (r_1236)
   3.69288 prot_P34230 [cytoplasm] + 3.8031 prot_P41909 [cytoplasm] + stearate [cytoplasm] -> stearate [peroxisome]
   Genes: PXA2 [YKL188C] and PXA1 [YPL147W]
   Evidence: PMID 8993619

29. octadecanoate (n-C18:0) transport (reversible) (r_1236_REV)
   3.69288 prot_P34230 [cytoplasm] + 3.8031 prot_P41909 [cytoplasm] + stearate [peroxisome] -> stearate [cytoplasm]
   Genes: PXA2 [YKL188C] and PXA1 [YPL147W]
   Evidence: PMID 8993619

30. 4-hydroxy-2-oxoglutarate transport (r_1610)
   4-hydroxy-2-oxoglutarate [cytoplasm] -> 4-hydroxy-2-oxoglutarate [peroxisome]

31. 4-hydroxy-2-oxoglutarate transport (reversible) (r_1610_REV)
   4-hydroxy-2-oxoglutarate [peroxisome] -> 4-hydroxy-2-oxoglutarate [cytoplasm]

32. AKG transporter, peroxisome (r_1647)
   2-oxoglutarate [cytoplasm] -> 2-oxoglutarate [peroxisome]

33. AKG transporter, peroxisome (reversible) (r_1647_REV)
   2-oxoglutarate [peroxisome] -> 2-oxoglutarate [cytoplasm]

34. aspartate-glutamate transporter (r_1659)
   L-aspartate [cytoplasm] + L-glutamate [peroxisome] -> L-aspartate [peroxisome] + L-glutamate [cytoplasm]

35. aspartate-glutamate transporter (reversible) (r_1659_REV)
   L-aspartate [peroxisome] + L-glutamate [cytoplasm] -> L-aspartate [cytoplasm] + L-glutamate [peroxisome]

36. citrate/isocitrate antiport (r_1688)
   citrate [cytoplasm] + isocitrate [peroxisome] -> citrate [peroxisome] + isocitrate [cytoplasm]

37. citrate/isocitrate antiport (reversible) (r_1688_REV)
   citrate [peroxisome] + isocitrate [cytoplasm] -> citrate [cytoplasm] + isocitrate [peroxisome]

38. citrate/malate antiport (reversible) (r_1689_REV)
   (S)-malate [peroxisome] + citrate [cytoplasm] -> (S)-malate [cytoplasm] + citrate [peroxisome]

39. citrate/malate antiport (r_1689)
   (S)-malate [cytoplasm] + citrate [peroxisome] -> (S)-malate [peroxisome] + citrate [cytoplasm]

40. malate/oxaloacetate shuttle (r_1930)
   (S)-malate [peroxisome] + oxaloacetate [cytoplasm] -> (S)-malate [cytoplasm] + oxaloacetate [peroxisome]

41. malate/oxaloacetate shuttle (reversible) (r_1930_REV)
   (S)-malate [cytoplasm] + oxaloacetate [peroxisome] -> (S)-malate [peroxisome] + oxaloacetate [cytoplasm]

42. fatty acid transport (r_1770)
   6.69627 prot_P38225 [cytoplasm] + decanoate [cytoplasm] -> decanoate [peroxisome]
   Genes: FAT1 [YBR041W]

43. fatty acid transport (reversible) (r_1770_REV)
   6.69627 prot_P38225 [cytoplasm] + decanoate [peroxisome] -> decanoate [cytoplasm]
   Genes: FAT1 [YBR041W]

44. fatty acid transport (r_1771)
   3.77488 prot_P34230 [cytoplasm] + 3.88755 prot_P41909 [cytoplasm] + laurate [cytoplasm] -> laurate [peroxisome]
   Genes: PXA2 [YKL188C] and PXA1 [YPL147W]

45. fatty acid transport (reversible) (r_1771_REV)
   3.77488 prot_P34230 [cytoplasm] + 3.88755 prot_P41909 [cytoplasm] + laurate [peroxisome] -> laurate [cytoplasm]
   Genes: PXA2 [YKL188C] and PXA1 [YPL147W]

46. fatty acid transport (r_1772)
   3.76745 prot_P34230 [cytoplasm] + 3.8799 prot_P41909 [cytoplasm] + myristate [cytoplasm] -> myristate [peroxisome]
   Genes: PXA2 [YKL188C] and PXA1 [YPL147W]

47. fatty acid transport (reversible) (r_1772_REV)
   3.76745 prot_P34230 [cytoplasm] + 3.8799 prot_P41909 [cytoplasm] + myristate [peroxisome] -> myristate [cytoplasm]
   Genes: PXA2 [YKL188C] and PXA1 [YPL147W]

48. fatty acid transport (r_1774)
   3.75664 prot_P34230 [cytoplasm] + 3.86877 prot_P41909 [cytoplasm] + palmitate [cytoplasm] -> palmitate [peroxisome]
   Genes: PXA2 [YKL188C] and PXA1 [YPL147W]

49. fatty acid transport (reversible) (r_1774_REV)
   3.75664 prot_P34230 [cytoplasm] + 3.86877 prot_P41909 [cytoplasm] + palmitate [peroxisome] -> palmitate [cytoplasm]
   Genes: PXA2 [YKL188C] and PXA1 [YPL147W]

50. fatty acid transport (r_1775)
   7.36334 prot_P38225 [cytoplasm] + palmitoleate [cytoplasm] -> palmitoleate [peroxisome]
   Genes: FAT1 [YBR041W]

51. fatty acid transport (reversible) (r_1775_REV)
   7.36334 prot_P38225 [cytoplasm] + palmitoleate [peroxisome] -> palmitoleate [cytoplasm]
   Genes: FAT1 [YBR041W]

52. fatty acid transport (r_1776)
   octanoate [cytoplasm] -> octanoate [peroxisome]

53. fatty acid transport (reversible) (r_1776_REV)
   octanoate [peroxisome] -> octanoate [cytoplasm]

54. glyoxylate transport (r_1817)
   glyoxylate [cytoplasm] -> glyoxylate [peroxisome]

55. glyoxylate transport (reversible) (r_1817_REV)
   glyoxylate [peroxisome] -> glyoxylate [cytoplasm]

56. L-erythro-4-hydroxyglutamate transport (r_1885)
   erythro-4-hydroxy-L-glutamic acid [cytoplasm] -> erythro-4-hydroxy-L-glutamic acid [peroxisome]

57. L-erythro-4-hydroxyglutamate transport (reversible) (r_1885_REV)
   erythro-4-hydroxy-L-glutamic acid [peroxisome] -> erythro-4-hydroxy-L-glutamic acid [cytoplasm]

58. NMN transport (r_1971)
   NMN [cytoplasm] -> NMN [peroxisome]

59. NMN transport (reversible) (r_1971_REV)
   NMN [peroxisome] -> NMN [cytoplasm]

60. oxidized thioredoxin transport (r_1991)
   TRX1 disulphide [cytoplasm] -> TRX1 disulphide [peroxisome]

61. oxidized thioredoxin transport (reversible) (r_1991_REV)
   TRX1 disulphide [peroxisome] -> TRX1 disulphide [cytoplasm]

62. reduced thioredoxin transport (r_2037)
   TRX1 [cytoplasm] -> TRX1 [peroxisome]

63. reduced thioredoxin transport (reversible) (r_2037_REV)
   TRX1 [peroxisome] -> TRX1 [cytoplasm]

64. tyrosine transport (r_2087)
   L-tyrosine [cytoplasm] -> L-tyrosine [peroxisome]

65. tyrosine transport (reversible) (r_2087_REV)
   L-tyrosine [peroxisome] -> L-tyrosine [cytoplasm]

66. butyrate (n-C4:0) transport, cytoplasm-peroxisome (r_2229)
   butyrate [cytoplasm] -> butyrate [peroxisome]

67. butyrate (n-C4:0) transport, cytoplasm-peroxisome (reversible) (r_2229_REV)
   butyrate [peroxisome] -> butyrate [cytoplasm]

68. hexanoate (n-C6:0) transport, cytoplasm-peroxisome (r_2230)
   hexanoate [cytoplasm] -> hexanoate [peroxisome]

69. hexanoate (n-C6:0) transport, cytoplasm-peroxisome (reversible) (r_2230_REV)
   hexanoate [peroxisome] -> hexanoate [cytoplasm]

70. octadecenoate (n-C18:1) transport, cytoplasm-peroxisome (r_2231)
   3.67072 prot_P34230 [cytoplasm] + 3.78029 prot_P41909 [cytoplasm] + oleate [cytoplasm] -> oleate [peroxisome]
   Genes: PXA2 [YKL188C] and PXA1 [YPL147W]

71. octadecenoate (n-C18:1) transport, cytoplasm-peroxisome (reversible) (r_2231_REV)
   3.67072 prot_P34230 [cytoplasm] + 3.78029 prot_P41909 [cytoplasm] + oleate [peroxisome] -> oleate [cytoplasm]
   Genes: PXA2 [YKL188C] and PXA1 [YPL147W]

72. 3-(4-hydroxyphenyl)pyruvate transport (r_4601)
   3-(4-hydroxyphenyl)pyruvate [cytoplasm] + H+ [cytoplasm] -> 3-(4-hydroxyphenyl)pyruvate [peroxisome] + H+ [peroxisome]
   Note: added after Gapfilling (PR #185); seed:rxn09802; unknown transporter

73. 3-(4-hydroxyphenyl)pyruvate transport (reversible) (r_4601_REV)
   3-(4-hydroxyphenyl)pyruvate [peroxisome] + H+ [peroxisome] -> 3-(4-hydroxyphenyl)pyruvate [cytoplasm] + H+ [cytoplasm]
   Note: added after Gapfilling (PR #185); seed:rxn09802; unknown transporter

74. propionate transport, cytosol (r_4686)
   propionate [peroxisome] -> propionate [cytoplasm]
   Note: added for FA ester pathways (PR #190)

75. propionate transport, cytosol (reversible) (r_4686_REV)
   propionate [cytoplasm] -> propionate [peroxisome]
   Note: added for FA ester pathways (PR #190)